One subsystem of Path2Models BMID000000142213, a genome-scale metabolic model of Natrinema pellirubrum (strain DSM 15624 / JCM 10476 / NCIMB 786): 16 reactions and 26 genes.
The model assigns no subsystems; reactions are grouped by the KEGG pathway of their KEGG reaction, so a group may be only a fragment of its pathway. Arrows are two-way because the pipeline did not curate directions.

1. isocitrate hydro-lyase (cis-aconitate-forming), EC 4.2.1.3
   H2O + cis-aconitate(3-) ⇌ isocitrate(3-)  (intracellular)
   Genes: NATPE_RS02515 or acnA or acnA or NATPE_RS20740

2. citrate hydro-lyase (cis-aconitate-forming), EC 4.2.1.3, 4.2.1.4
   H2O + cis-aconitate(3-) ⇌ citrate  (intracellular)
   Genes: NATPE_RS02515 or acnA or acnA or NATPE_RS20740

3. acetyl-CoA:oxaloacetate C-acetyltransferase (thioester-hydrolysing), EC 2.3.3.1, 2.3.3.3, 4.1.3.7
   H2O + acetyl-CoA(4-) + oxaloacetate ⇌ H(+) + CoA + citrate  (intracellular)
   Genes: citZ or citE or NATPE_RS13795

4. Acetyl-CoA:acetyl-CoA C-acetyltransferase, EC 2.3.1.16, 2.3.1.9
   CoA + acetoacetyl-CoA(4-) ⇌ 2 acetyl-CoA(4-)  (intracellular)
   Genes: NATPE_RS10390 or NATPE_RS11870 or NATPE_RS13400 or NATPE_RS16795

5. L-Glutamate:ammonia ligase (ADP-forming), EC 6.3.1.2
   H(+) + L-glutamine zwitterion + ADP + phosphate ⇌ NH4(+) + ATP + L-glutamate  (intracellular)
   Genes: glnA

6. Glycine:2-oxoglutarate aminotransferase, EC 2.6.1.4, 2.6.1.44
   2-oxoglutarate + glycine ⇌ glyoxylate + L-glutamate  (intracellular)
   Genes: NATPE_RS10640

7. L-Serine:glyoxylate aminotransferase, EC 2.6.1.45
   L-serine + glyoxylate ⇌ glycine + 3-hydroxypyruvate  (intracellular)
   Genes: NATPE_RS10640 or glyA

8. 5,10-Methylenetetrahydrofolate:glycine hydroxymethyltransferase, EC 2.1.2.1
   (6R)-5,10-methylenetetrahydrofolate + H2O + glycine ⇌ L-serine + (6S)-5,6,7,8-tetrahydrofolate  (intracellular)
   Genes: glyA or ygfZ or gcvT

9. 10-Formyltetrahydrofolate amidohydrolase, EC 3.5.1.10
   H2O + 10-formyltetrahydrofolate(2-) ⇌ H(+) + formate + (6S)-5,6,7,8-tetrahydrofolate  (intracellular)
   Genes: NATPE_RS14825

10. Formate:NAD+ oxidoreductase, EC 1.2.1.2
   formate + NAD(+) ⇌ NADH(2-) + CO(2)  (intracellular)
   Genes: fdhF

11. glycine synthase, EC 1.4.4.2, 1.8.1.4, 2.1.2.10
   glycine + (6S)-5,6,7,8-tetrahydrofolate + NAD(+) ⇌ NADH(2-) + CO(2) + NH4(+) + (6R)-5,10-methylenetetrahydrofolate  (intracellular)
   Genes: gcvH or ygfZ or gcvT

12. (S)-malate:NAD+ oxidoreductase, EC 1.1.1.299, 1.1.1.37, 1.1.1.38
   H(+) + NADH(2-) + oxaloacetate ⇌ NAD(+) + (S)-malate  (intracellular)
   Genes: mdh

13. D-Glycerate:NAD+ 2-oxidoreductase, EC 1.1.1.26, 1.1.1.29, 1.1.1.79, 1.1.1.81
   H(+) + NADH(2-) + 3-hydroxypyruvate ⇌ D-glycerate + NAD(+)  (intracellular)
   Genes: NATPE_RS15160

14. D-Glycerate:NADP+ 2-oxidoreductase, EC 1.1.1.79, 1.1.1.81, 1.1.1.92
   H(+) + 3-hydroxypyruvate + NADPH ⇌ D-glycerate + NADP(+)  (intracellular)
   Genes: NATPE_RS15160

15. (R)-Methylmalonyl-CoA CoA-carbonylmutase, EC 5.4.99.2
   succinyl-CoA(5-) ⇌ (R)-methylmalonyl-CoA(5-)  (intracellular)
   Genes: NATPE_RS09015 or NATPE_RS09020 or NATPE_RS09875 or NATPE_RS13365

16. 2-Phosphoglycolate phosphohydrolase, EC 3.1.3.18
   H2O + 2-phosphonatoglycolate(3-) ⇌ glycolate + phosphate  (intracellular)
   Genes: NATPE_RS02775 or NATPE_RS07915

Subsystem: Glyoxylate and dicarboxylate metabolism